One subsystem of filtered-Reactions.tbl (DriesClose/Validation-PaRMMoSaHN), a genome-scale metabolic model of an organism or community that the file does not name: 3 reactions and 3 genes.

reaction | equation | compartment | EC | gene rule | PMID
2-dehydro-D-gluconate:NADP+ 2-oxidoreductase | NADP + 2-Dehydro-D-gluconate ⇌ H+ + NADPH + 2,5-diketo-D-gluconate | cytosol | 1.1.1.274 | EABAIN_01540 or EABAIN_06590 or EABAIN_10490 | -
2-dehydro-L-idonate:NADP+ 5-oxidoreductase | H+ + NADPH + 2,5-diketo-D-gluconate ⇌ NADP + 2-Dehydro-L-gulonate | cytosol | 1.1.1.274 | EABAIN_01540 or EABAIN_06590 or EABAIN_10490 | -
2-dehydro-L-idonate:NADP+ 5-oxidoreductase | NADP + 2-Dehydro-D-galactonate ⇌ H+ + NADPH + 2,5-diketo-D-gluconate | cytosol | 1.1.1.274 | EABAIN_01540 or EABAIN_06590 or EABAIN_10490 | -

Genes: EABAIN_01540, EABAIN_06590, EABAIN_10490

Subsystem: L-ascorbate biosynthesis VI (engineered pathway)